One subsystem of Roseburia hominis A2-183 (liaochen1988/DFdynamics), a genome-scale metabolic model of Roseburia hominis: 78 reactions and 97 genes.
The model file names no subsystems; reactions are grouped by the subsystem or pathway that their identifiers have in BiGG, VMH, KEGG or MetaCyc, so a group may be only a fragment of its pathway.

1. N-Acetyl-D-glucosamine transport via PEP:Pyr PTS, EC 2.7.1.69
   N-acetyl-D-glucosamine [extracellular] + Phosphoenolpyruvate [cytoplasm] => N-acetyl-D-glucosamine 6-phosphate(2-) [cytoplasm] + pyruvate [cytoplasm]
   Genes: g.26995.CDS.1753 and (g.26995.CDS.1646 or g.26995.CDS.2439) and g.26995.CDS.1517 and unknown gene

2. Adenosylcobalamin transport via ABC system
   Adenosylcobalamin [extracellular] + ATP [cytoplasm] + H2O [cytoplasm] => Adenosylcobalamin [cytoplasm] + ADP [cytoplasm] + H+ [cytoplasm] + phosphate [cytoplasm]
   Genes: g.26995.CDS.1522 and (g.26995.CDS.1676 or g.26995.CDS.778) and g.26995.CDS.1599

3. arbutin transport via PEP:Pyr PTS
   Arbutin [extracellular] + Phosphoenolpyruvate [cytoplasm] => Arbutin 6-phosphate [cytoplasm] + pyruvate [cytoplasm]
   Genes: (g.26995.CDS.1646 or g.26995.CDS.2439) and unknown gene and g.26995.CDS.1517 and unknown gene and g.26995.CDS.1624

4. L-arabinose transport via ABC system, EC 3.6.3.17
   L-arabinose [extracellular] + ATP [cytoplasm] + H2O [cytoplasm] => ADP [cytoplasm] + L-arabinose [cytoplasm] + H+ [cytoplasm] + phosphate [cytoplasm]
   Genes: g.26995.CDS.1290 or (unknown gene and g.26995.CDS.1674 and g.26995.CDS.1780) or unknown genes and g.26995.CDS.270)

5. L-asparagine reversible transport via proton symport
   L-asparagine [extracellular] + H+ [extracellular] <=> L-asparagine [cytoplasm] + H+ [cytoplasm]

6. L-aspartate reversible transport via proton symport
   L-aspartate(1-) [extracellular] + H+ [extracellular] <=> L-aspartate(1-) [cytoplasm] + H+ [cytoplasm]

7. Cob(II)alamin transport via ABC system
   ATP [cytoplasm] + Cob(II)alamin [extracellular] + H2O [cytoplasm] => ADP [cytoplasm] + Cob(II)alamin [cytoplasm] + H+ [cytoplasm] + phosphate [cytoplasm]
   Genes: g.26995.CDS.1522 and (g.26995.CDS.1676 or g.26995.CDS.778) and g.26995.CDS.1599

8. cadmium transport out via ABC system, EC 3.6.3.3, 3.6.3.46
   ATP [cytoplasm] + Cadmium [cytoplasm] + H2O [cytoplasm] => ADP [cytoplasm] + Cadmium [extracellular] + H+ [cytoplasm] + phosphate [cytoplasm]
   Genes: g.26995.CDS.2107 or g.26995.CDS.484 or g.26995.CDS.201 or g.26995.CDS.2814

9. cobalt transport in/out via permease (no H+)
   Co2+ [cytoplasm] <=> Co2+ [extracellular]

10. chromate transport out via proton antiport
   chromate [cytoplasm] + H+ [extracellular] <=> chromate [extracellular] + H+ [cytoplasm]
   Genes: g.26995.CDS.741 or g.26995.CDS.307

11. iron (II) transport via ABC system
   ATP [cytoplasm] + Fe2+ [extracellular] + H2O [cytoplasm] => ADP [cytoplasm] + Fe2+ [cytoplasm] + H+ [cytoplasm] + phosphate [cytoplasm]
   Genes: g.26995.CDS.1012 or g.26995.CDS.607 or g.26995.CDS.1143

12. iron (III) transport via ABC system, EC 3.6.3.30
   ATP [cytoplasm] + Fe3+ [extracellular] + H2O [cytoplasm] => ADP [cytoplasm] + Fe3+ [cytoplasm] + H+ [cytoplasm] + phosphate [cytoplasm]

13. Folate transport via proton simport
   Folate [extracellular] + H+ [extracellular] <=> Folate [cytoplasm] + H+ [cytoplasm]

14. D-fructose transport via PEP:Pyr PTS
   D-Fructose [extracellular] + Phosphoenolpyruvate [cytoplasm] => D-Fructose 1-phosphate [cytoplasm] + pyruvate [cytoplasm]
   Genes: (g.26995.CDS.1646 or g.26995.CDS.2439) and g.26995.CDS.1517 and unknown gene and g.26995.CDS.3304 and unknown gene

15. fumarate reversible transport via symport
   Fumarate [extracellular] + H+ [extracellular] <=> Fumarate [cytoplasm] + H+ [cytoplasm]
   Genes: g.26995.CDS.80 or g.26995.CDS.3017 or g.26995.CDS.273

16. Galactitol transport via PEP:Pyr PTS
   galactitol [extracellular] + Phosphoenolpyruvate [cytoplasm] => Galactitol 1-phosphate [cytoplasm] + pyruvate [cytoplasm]
   Genes: unknown gene and (g.26995.CDS.1646 or g.26995.CDS.2439) and g.26995.CDS.1517 and unknown genes

17. D-galactose transport via ABC system, EC 3.6.3.17
   ATP [cytoplasm] + D-Galactose [extracellular] + H2O [cytoplasm] => ADP [cytoplasm] + D-Galactose [cytoplasm] + H+ [cytoplasm] + phosphate [cytoplasm]
   Genes: g.26995.CDS.239 and unknown gene and (g.26995.CDS.430 or g.26995.CDS.36)

18. D-glucosamine transport via PEP:Pyr PTS
   D-Glucosamine [extracellular] + Phosphoenolpyruvate [cytoplasm] => D-Glucosamine 6-phosphate [cytoplasm] + pyruvate [cytoplasm]
   Genes: (g.26995.CDS.1646 or g.26995.CDS.2439) and g.26995.CDS.1517

19. D-glucose transport via ABC system, EC 3.6.3.17
   ATP [cytoplasm] + D-glucose [extracellular] + H2O [cytoplasm] => ADP [cytoplasm] + D-glucose [cytoplasm] + H+ [cytoplasm] + phosphate [cytoplasm]
   Genes: g.26995.CDS.1290 or (unknown gene and g.26995.CDS.1674 and g.26995.CDS.1780)

20. D-glucose transport via PEP:Pyr PTS
   D-glucose [extracellular] + Phosphoenolpyruvate [cytoplasm] => D-Glucose 6-phosphate [cytoplasm] + pyruvate [cytoplasm]
   Genes: unknown genes and (g.26995.CDS.1646 or g.26995.CDS.2439) and g.26995.CDS.1517 and unknown gene

21. L-glutamate transport via proton symport, reversible
   L-glutamate(1-) [extracellular] + H+ [extracellular] <=> L-glutamate(1-) [cytoplasm] + H+ [cytoplasm]

22. sn-Glycerol 3-phosphate transport via ABC system, EC 3.6.3.20
   ATP [cytoplasm] + Glycerol 3-phosphate [extracellular] + H2O [cytoplasm] => ADP [cytoplasm] + Glycerol 3-phosphate [cytoplasm] + H+ [cytoplasm] + phosphate [cytoplasm]
   Genes: g.26995.CDS.1845 or g.26995.CDS.1527

23. Gly-Cys ABC transporter
   ATP [cytoplasm] + Gly-Cys [extracellular] + H2O [cytoplasm] => ADP [cytoplasm] + Gly-Cys [cytoplasm] + H+ [cytoplasm] + phosphate [cytoplasm]
   Genes: g.26995.CDS.2848 or g.26995.CDS.611 or g.26995.CDS.393 or g.26995.CDS.271 or g.26995.CDS.936 or g.26995.CDS.21 or g.26995.CDS.378 or g.26995.CDS.642 or g.26995.CDS.292

24. Glycyl-L-tyrosine transport via ABC system
   ATP [cytoplasm] + Glycyl-L-tyrosine [extracellular] + H2O [cytoplasm] => ADP [cytoplasm] + Glycyl-L-tyrosine [cytoplasm] + H+ [cytoplasm] + phosphate [cytoplasm]
   Genes: g.26995.CDS.2848 or g.26995.CDS.611 or g.26995.CDS.393 or g.26995.CDS.271 or g.26995.CDS.936 or g.26995.CDS.21 or g.26995.CDS.378 or g.26995.CDS.642 or g.26995.CDS.292

25. hydrogen transport
   Hydrogen [cytoplasm] <=> Hydrogen [extracellular]

26. Heme transport via ABC system, EC 3.6.3.41
   ATP [cytoplasm] + H2O [cytoplasm] + Protoheme [extracellular] => ADP [cytoplasm] + H+ [cytoplasm] + Protoheme [cytoplasm] + phosphate [cytoplasm]

27. L-histidine reversible transport via proton symport
   H+ [extracellular] + L-histidine [extracellular] <=> H+ [cytoplasm] + L-histidine [cytoplasm]

28. L-isoleucine transport via ABC system
   ATP [cytoplasm] + H2O [cytoplasm] + L-isoleucine [extracellular] => ADP [cytoplasm] + H+ [cytoplasm] + L-isoleucine [cytoplasm] + phosphate [cytoplasm]
   Genes: g.26995.CDS.610 or g.26995.CDS.349 or g.26995.CDS.732 or g.26995.CDS.567 or g.26995.CDS.774 or g.26995.CDS.498

29. L-isoleucine reversible transport via proton symport
   H+ [extracellular] + L-isoleucine [extracellular] <=> H+ [cytoplasm] + L-isoleucine [cytoplasm]
   Genes: g.26995.CDS.1275 or g.26995.CDS.1851

30. L-leucine transport via ABC system
   ATP [cytoplasm] + H2O [cytoplasm] + L-leucine [extracellular] => ADP [cytoplasm] + H+ [cytoplasm] + L-leucine [cytoplasm] + phosphate [cytoplasm]
   Genes: g.26995.CDS.610 or g.26995.CDS.349 or g.26995.CDS.732 or g.26995.CDS.567 or g.26995.CDS.774 or g.26995.CDS.498

31. L-leucine reversible transport via proton symport
   H+ [extracellular] + L-leucine [extracellular] <=> H+ [cytoplasm] + L-leucine [cytoplasm]
   Genes: g.26995.CDS.1275 or g.26995.CDS.1851

32. maltohexaose transport via ABC system
   ATP [cytoplasm] + H2O [cytoplasm] + Maltohexaose [extracellular] => ADP [cytoplasm] + H+ [cytoplasm] + Maltohexaose [cytoplasm] + phosphate [cytoplasm]
   Genes: g.26995.CDS.1062 or g.26995.CDS.572 or g.26995.CDS.1394 or g.26995.CDS.2139 or g.26995.CDS.2514 or g.26995.CDS.1596 or g.26995.CDS.313 or g.26995.CDS.739 or g.26995.CDS.2022 or g.26995.CDS.2871 or g.26995.CDS.374 or g.26995.CDS.440 or g.26995.CDS.730 or g.26995.CDS.543 or g.26995.CDS.2348 or g.26995.CDS.2991 or g.26995.CDS.2710

33. Maltotriose transport via ABC system, EC 3.6.3
   ATP [cytoplasm] + H2O [cytoplasm] + maltotriose [extracellular] => ADP [cytoplasm] + H+ [cytoplasm] + maltotriose [cytoplasm] + phosphate [cytoplasm]
   Genes: (g.26995.CDS.739 or g.26995.CDS.2022 or g.26995.CDS.2871 or g.26995.CDS.374) and (g.26995.CDS.572 or g.26995.CDS.1394 or g.26995.CDS.2139 or g.26995.CDS.2514 or g.26995.CDS.1596 or g.26995.CDS.313) and g.26995.CDS.1062 and (g.26995.CDS.440 or g.26995.CDS.730 or g.26995.CDS.543 or g.26995.CDS.2348 or g.26995.CDS.2991 or g.26995.CDS.2710)

34. maltose transport via ABC system, EC 3.6.3.19
   ATP [cytoplasm] + H2O [cytoplasm] + Maltose [extracellular] => ADP [cytoplasm] + H+ [cytoplasm] + Maltose [cytoplasm] + phosphate [cytoplasm]
   Genes: g.26995.CDS.1062 or ((g.26995.CDS.739 or g.26995.CDS.2022 or g.26995.CDS.2871 or g.26995.CDS.374) and (g.26995.CDS.572 or g.26995.CDS.1394 or g.26995.CDS.2139 or g.26995.CDS.2514 or g.26995.CDS.1596 or g.26995.CDS.313) and (g.26995.CDS.440 or g.26995.CDS.730 or g.26995.CDS.543 or g.26995.CDS.2348 or g.26995.CDS.2991 or g.26995.CDS.2710)) or g.26995.CDS.1290 or (unknown gene and g.26995.CDS.1674 and g.26995.CDS.1780)

35. maltose transport via PEP:Pyr PTS
   Maltose [extracellular] + Phosphoenolpyruvate [cytoplasm] => Maltose 6-phosphate [cytoplasm] + pyruvate [cytoplasm]
   Genes: (g.26995.CDS.1646 or g.26995.CDS.2439) and g.26995.CDS.1517 and unknown genes

36. mannotriose transport via ABC transporter
   ATP [cytoplasm] + H2O [cytoplasm] + mannotriose (beta-1,4) [extracellular] => ADP [cytoplasm] + H+ [cytoplasm] + mannotriose (beta-1,4) [cytoplasm] + phosphate [cytoplasm]

37. D-mannose transport via PEP:Pyr PTS
   D-Mannose [extracellular] + Phosphoenolpyruvate [cytoplasm] => D-Mannose 6-phosphate [cytoplasm] + pyruvate [cytoplasm]
   Genes: (g.26995.CDS.1646 or g.26995.CDS.2439) and unknown genes and g.26995.CDS.1517 and unknown gene

38. D-methionine transport via ABC system
   ATP [cytoplasm] + H2O [cytoplasm] + D-Methionine [extracellular] => ADP [cytoplasm] + H+ [cytoplasm] + D-Methionine [cytoplasm] + phosphate [cytoplasm]
   Genes: (g.26995.CDS.2413 or g.26995.CDS.2374) and g.26995.CDS.2709 and unknown gene

39. L-methionine S-oxide transport via ABC system
   ATP [cytoplasm] + H2O [cytoplasm] + L-Methionine Sulfoxide [extracellular] => ADP [cytoplasm] + H+ [cytoplasm] + L-Methionine Sulfoxide [cytoplasm] + phosphate [cytoplasm]
   Genes: (g.26995.CDS.2413 or g.26995.CDS.2374) and g.26995.CDS.2709 and unknown gene

40. L-methionine R-oxide transport via ABC system
   ATP [cytoplasm] + H2O [cytoplasm] + L-methionine-R-sulfoxide [extracellular] => ADP [cytoplasm] + H+ [cytoplasm] + L-methionine-R-sulfoxide [cytoplasm] + phosphate [cytoplasm]
   Genes: (g.26995.CDS.2413 or g.26995.CDS.2374) and g.26995.CDS.2709 and unknown gene

41. L-methionine transport via ABC system
   ATP [cytoplasm] + H2O [cytoplasm] + L-methionine [extracellular] => ADP [cytoplasm] + H+ [cytoplasm] + L-methionine [cytoplasm] + phosphate [cytoplasm]
   Genes: (g.26995.CDS.2413 or g.26995.CDS.2374) and g.26995.CDS.2709 and unknown gene

42. mannitol transport via PEP:Pyr PTS
   D-Mannitol [extracellular] + Phosphoenolpyruvate [cytoplasm] => D-Mannitol 1-phosphate [cytoplasm] + pyruvate [cytoplasm]
   Genes: (g.26995.CDS.1646 or g.26995.CDS.2439) and unknown gene and g.26995.CDS.1517 and unknown genes

43. manganese transport in via proton symport
   H+ [extracellular] + Mn2+ [extracellular] => H+ [cytoplasm] + Mn2+ [cytoplasm]

44. Octadecanoate transport via proton symport
   H+ [extracellular] + octadecanoate (n-C18:0) [extracellular] => H+ [cytoplasm] + octadecanoate (n-C18:0) [cytoplasm]

45. L-phenylalanine reversible transport via proton symport
   H+ [extracellular] + L-phenylalanine [extracellular] <=> H+ [cytoplasm] + L-phenylalanine [cytoplasm]

46. phosphate transport via ABC system, EC 3.6.3.27
   ATP [cytoplasm] + H2O [cytoplasm] + phosphate [extracellular] => ADP [cytoplasm] + H+ [cytoplasm] + 2 phosphate [cytoplasm]
   Genes: g.26995.CDS.40 and g.26995.CDS.986 and g.26995.CDS.829 and g.26995.CDS.433

47. Putrescine-ABC transport, EC 3.6.3.31
   ATP [cytoplasm] + H2O [cytoplasm] + Putrescine [extracellular] => ADP [cytoplasm] + H+ [cytoplasm] + phosphate [cytoplasm] + Putrescine [cytoplasm]
   Genes: unknown gene and g.26995.CDS.1183 and unknown gene and g.26995.CDS.1881 and g.26995.CDS.1396 and unknown gene and g.26995.CDS.1187

48. D-ribose transport via ABC system, EC 3.6.3.17
   ATP [cytoplasm] + H2O [cytoplasm] + D-ribose [extracellular] => ADP [cytoplasm] + H+ [cytoplasm] + phosphate [cytoplasm] + D-ribose [cytoplasm]
   Genes: unknown genes and (g.26995.CDS.276 or g.26995.CDS.544) and unknown gene

49. salicin transport via PEP:Pyr PTS
   Phosphoenolpyruvate [cytoplasm] + Salicin [extracellular] => pyruvate [cytoplasm] + Salicin 6-phosphate [cytoplasm]
   Genes: (g.26995.CDS.1646 or g.26995.CDS.2439) and unknown gene and g.26995.CDS.1517 and unknown gene and g.26995.CDS.1624

50. L-serine reversible transport via proton symport
   H+ [extracellular] + L-serine [extracellular] <=> H+ [cytoplasm] + L-serine [cytoplasm]

51. sulfate transport in via proton symport
   H+ [extracellular] + sulfate [extracellular] <=> H+ [cytoplasm] + sulfate [cytoplasm]
   Genes: g.26995.CDS.2701 or g.26995.CDS.2562

52. spermidine transport via ABC system, EC 3.6.3.31
   ATP [cytoplasm] + H2O [cytoplasm] + Spermidine [extracellular] => ADP [cytoplasm] + H+ [cytoplasm] + phosphate [cytoplasm] + Spermidine [cytoplasm]
   Genes: unknown gene and g.26995.CDS.1183 and unknown gene and g.26995.CDS.1881 and g.26995.CDS.1396 and unknown gene and g.26995.CDS.1187

53. sucrose transport via PEP:Pyr PTS, EC 2.7.1.69
   Phosphoenolpyruvate [cytoplasm] + Sucrose [extracellular] => pyruvate [cytoplasm] + Sucrose 6-phosphate [cytoplasm]
   Genes: (g.26995.CDS.1646 or g.26995.CDS.2439) and g.26995.CDS.1517 and unknown genes

54. L-threonine reversible transport via proton symport
   H+ [extracellular] + L-threonine [extracellular] <=> H+ [cytoplasm] + L-threonine [cytoplasm]

55. trehalose transport via PEP:Pyr PTS, EC 2.7.1.69
   Phosphoenolpyruvate [cytoplasm] + Trehalose [extracellular] => pyruvate [cytoplasm] + alpha,alpha-Trehalose 6-phosphate [cytoplasm]
   Genes: unknown gene and (g.26995.CDS.1646 or g.26995.CDS.2439) and g.26995.CDS.1517 and unknown gene

56. thiosulfate transport via ABC system, EC 3.6.3.25
   ATP [cytoplasm] + H2O [cytoplasm] + thiosulfate(2-) [extracellular] => ADP [cytoplasm] + H+ [cytoplasm] + phosphate [cytoplasm] + thiosulfate(2-) [cytoplasm]
   Genes: g.26995.CDS.0

57. L-tyrosine reversible transport via proton symport
   H+ [extracellular] + L-tyrosine [extracellular] <=> H+ [cytoplasm] + L-tyrosine [cytoplasm]

58. L-valine transport via ABC system
   ATP [cytoplasm] + H2O [cytoplasm] + L-valine [extracellular] => ADP [cytoplasm] + H+ [cytoplasm] + phosphate [cytoplasm] + L-valine [cytoplasm]
   Genes: g.26995.CDS.610 or g.26995.CDS.349 or g.26995.CDS.732 or g.26995.CDS.498 or g.26995.CDS.567 or g.26995.CDS.774

59. L-valine reversible transport via proton symport
   H+ [extracellular] + L-valine [extracellular] <=> H+ [cytoplasm] + L-valine [cytoplasm]
   Genes: g.26995.CDS.1275 or g.26995.CDS.1851

60. D-xylose transport via ABC system
   ATP [cytoplasm] + H2O [cytoplasm] + aldehydo-D-xylose [extracellular] => ADP [cytoplasm] + H+ [cytoplasm] + phosphate [cytoplasm] + aldehydo-D-xylose [cytoplasm]

61. zinc transport via ABC system, EC 3.6.3.5
   ATP [cytoplasm] + H2O [cytoplasm] + Zinc [extracellular] => ADP [cytoplasm] + H+ [cytoplasm] + phosphate [cytoplasm] + Zinc [cytoplasm]
   Genes: unknown genes and g.26995.CDS.649

62. Cellobiose transport via ATP transporter
   ATP [cytoplasm] + cellobiose [extracellular] + H2O [cytoplasm] => ADP [cytoplasm] + cellobiose [cytoplasm] + H+ [cytoplasm] + phosphate [cytoplasm]

63. iron (III) dicitrate transport via ABC system
   ATP [cytoplasm] + 2 Citrate [extracellular] + Fe3+ [extracellular] + H2O [cytoplasm] => ADP [cytoplasm] + 2 Citrate [cytoplasm] + Fe3+ [cytoplasm] + H+ [cytoplasm] + phosphate [cytoplasm]
   Genes: 536231.5.peg.1518

64. galacturonate transport in via proton symport
   D-Galacturonate [cytoplasm] + H+ [cytoplasm] <=> D-Galacturonate [extracellular] + H+ [extracellular]

65. glucuronate transport in via proton symport
   D-glucuronate [extracellular] + H+ [extracellular] <=> D-glucuronate [cytoplasm] + H+ [cytoplasm]

66. mannose transport via ABC transporter
   ATP [cytoplasm] + H2O [cytoplasm] + D-Mannose [extracellular] => ADP [cytoplasm] + H+ [cytoplasm] + D-Mannose [cytoplasm] + phosphate [cytoplasm]

67. melibiose transport via ABC system (import)
   ATP [cytoplasm] + H2O [cytoplasm] + Melibiose [extracellular] => ADP [cytoplasm] + H+ [cytoplasm] + Melibiose [cytoplasm] + phosphate [cytoplasm]

68. manganese transport via ABC system, EC 3.6.3.35
   ATP [cytoplasm] + H2O [cytoplasm] + Mn2+ [extracellular] => ADP [cytoplasm] + H+ [cytoplasm] + Mn2+ [cytoplasm] + phosphate [cytoplasm]

69. N-acetylneuraminate proton symport, reversible
   N-acetylneuraminate [extracellular] + H+ [extracellular] <=> N-acetylneuraminate [cytoplasm] + H+ [cytoplasm]
   Genes: 622312.4.peg.1563

70. L-cysteine transport via ABC system, EC 3.6.3.21
   ATP [cytoplasm] + L-cysteine [extracellular] + H2O [cytoplasm] => ADP [cytoplasm] + L-cysteine [cytoplasm] + H+ [cytoplasm] + phosphate [cytoplasm]
   Genes: 622312.4.peg.3835

71. L-Fucose transport via ABC transporter
   ATP [cytoplasm] + L-fucose [extracellular] + H2O [cytoplasm] => ADP [cytoplasm] + L-fucose [cytoplasm] + H+ [cytoplasm] + phosphate [cytoplasm]
   Genes: (622312.4.peg.1517 and 622312.4.peg.1518 and 622312.4.peg.1519 and 622312.4.peg.1520 and 622312.4.peg.1521) or (622312.4.peg.1977 and 622312.4.peg.1978 and 622312.4.peg.1979 and 622312.4.peg.1980)

72. L-glutamine transport via ABC system, EC 3.6.3.21
   ATP [cytoplasm] + L-glutamine [extracellular] + H2O [cytoplasm] => ADP [cytoplasm] + L-glutamine [cytoplasm] + H+ [cytoplasm] + phosphate [cytoplasm]
   Genes: 622312.4.peg.3567

73. taurine transport via ABC system, EC 3.6.3.36
   ATP [cytoplasm] + H2O [cytoplasm] + Taurine [extracellular] => ADP [cytoplasm] + H+ [cytoplasm] + phosphate [cytoplasm] + Taurine [cytoplasm]
   Genes: 622312.4.peg.3980

74. L-tryptophan reversible transport via proton symport
   H+ [extracellular] + L-tryptophan [extracellular] <=> H+ [cytoplasm] + L-tryptophan [cytoplasm]

75. Copper transport via ABC system, EC 3.6.3.4
   ATP [cytoplasm] + Cu2+ [extracellular] + H2O [cytoplasm] => ADP [cytoplasm] + Cu2+ [cytoplasm] + H+ [cytoplasm] + phosphate [cytoplasm]
   Genes: g.26995.CDS.2107 or g.26995.CDS.484 or g.26995.CDS.201 or g.26995.CDS.2814

76. Copper export via ATPase, EC 3.6.3, 3.6.3.4
   ATP [cytoplasm] + Cu2+ [cytoplasm] + H2O [cytoplasm] => ADP [cytoplasm] + Cu2+ [extracellular] + H+ [cytoplasm] + phosphate [cytoplasm]
   Genes: g.26995.CDS.2107 or g.26995.CDS.484 or g.26995.CDS.201 or g.26995.CDS.2814

77. magnesium transport via ABC system, EC 3.6.3.2
   ATP [cytoplasm] + H2O [cytoplasm] + magnesium [extracellular] => ADP [cytoplasm] + H+ [cytoplasm] + magnesium [cytoplasm] + phosphate [cytoplasm]

78. magnesium transport in/out via permease (no H+)
   magnesium [cytoplasm] <=> magnesium [extracellular]
   Genes: g.26995.CDS.729

Subsystem: Transport